One subsystem of 29522.32 (emmamglass/ProbioticsAndWomensHealth), a genome-scale metabolic model of Brachyspira aalborgi: 7 reactions and 4 genes.
The model file names no subsystems; reactions are grouped by the subsystem or pathway that their identifiers have in BiGG, VMH, KEGG or MetaCyc, so a group may be only a fragment of its pathway.
Gene identifiers with a prefix, such as bip:Bint_1257, appear to be sequence matches in KEGG and can belong to other species.

- NADP + Isocitrate → NADPH + CO2 + 2-Oxoglutarate in the cytosol. Isocitrate Dehydrogenase (Nadp+) (EC 1.1.1.42), encoded by bip:Bint_1257.
- H2O2 + 2 GSH → 2 H2O + Oxidized glutathione in the cytosol. GLUTATHIONE PEROXIDASE 6 (EC 1.11.1.9), encoded by bhp:BHAMNSH16_02910.
- R-S-Glutathione + H2O ⇌ R-S-Cysteinylglycine + L-Glutamate in the cytosol. (5-Glutamyl)-peptide:amino-acid 5-glutamyltransferase (EC 2.3.2.2), encoded by bpo:BP951000_0264.
- H2O + GSH ⇌ L-Glutamate + Cys-Gly in the cytosol. Glutathione Gamma-Glutamylaminopeptidase (EC 2.3.2.2, 3.4.19.13), encoded by bpo:BP951000_0264.
- Cys-Gly + H2O ⇌ Glycine + L-Cysteine in the cytosol. L-cysteinylglycine dipeptidase (EC 3.4.11.1, 3.4.11.2, 3.4.11.23), encoded by brm:Bmur_1125.
- R-S-Cysteinylglycine + H2O ⇌ R-S-Alanine + Glycine in the cytosol. Cytosol Aminopeptidase (EC 3.4.11.1, 3.4.11.2, 3.4.11.23), encoded by brm:Bmur_1125.
- L-Amino acid + GSH ⇌ (5-L-Glutamyl)-L-amino acid + Cys-Gly in the cytosol. Glutathione:L-Amino-Acid 5-Glutamyltransferase (EC 2.3.2.2), encoded by bpo:BP951000_0264.

Subsystem: Glutathione metabolism